One subsystem of Bacteroides dorei DSM 17855 (cgj-tang/MAMBO_MCMC_run), a genome-scale metabolic model of Phocaeicola dorei DSM 17855: 79 reactions and 16 genes.
The model file names no subsystems; reactions are grouped by the subsystem or pathway that their identifiers have in BiGG, VMH, KEGG or MetaCyc, so a group may be only a fragment of its pathway.

1. 2-methylpropionyl-ACPmalonyl-[acyl-carrier-protein] C-acyltransferase (decarboxylating), EC 2.3.1.41
   2-methylpropionyl-ACP,isobutyryl-ACP + H+ + Malonyl-[acyl-carrier protein] -> 4-methyl-3-oxo-pentanoyl-ACP + acyl carrier protein + CO2  (cytosol)
   Genes: (0000000.0.peg.1882 and 0000000.0.peg.1884 and 0000000.0.peg.3) or (0000000.0.peg.1919 and 0000000.0.peg.3)

2. 4-methyl-3-oxo-pentanoyl-ACPNADP+ oxidoreductase, EC 1.1.1.100
   4-methyl-3-oxo-pentanoyl-ACP + H+ + NADPH <-> 4-methyl-3-hydroxy-pentanoyl-ACP + NADP+  (cytosol)
   Genes: 0000000.0.peg.1015 or 0000000.0.peg.1875 or 0000000.0.peg.1885 or 0000000.0.peg.46

3. 4-methyl-3-hydroxy-pentanoyl-ACP hydro-lyase, EC 4.2.1.59
   4-methyl-3-hydroxy-pentanoyl-ACP -> 4-methyl-trans-pent-2-enoyl-ACP + H2O  (cytosol)
   Genes: 0000000.0.peg.464

4. 4-methyl-trans-pent-2-enoyl-ACPNAD+ oxidoreductase (A-specific), EC 1.3.1.9
   4-methyl-trans-pent-2-enoyl-ACP + H+ + NADH -> 4-methyl-pentanoyl-ACP + NAD+  (cytosol)
   Genes: 0000000.0.peg.2671

5. 4-methyl-pentanoyl-ACPmalonyl-[acyl-carrier-protein] C-acyltransferase (decarboxylating), EC 2.3.1.41
   4-methyl-pentanoyl-ACP + H+ + Malonyl-[acyl-carrier protein] -> 6-methyl-3-oxo-heptanoyl-ACP + acyl carrier protein + CO2  (cytosol)
   Genes: (0000000.0.peg.1882 and 0000000.0.peg.1884 and 0000000.0.peg.3) or (0000000.0.peg.1919 and 0000000.0.peg.3)

6. 6-methyl-3-oxo-heptanoyl-ACPNADP+ oxidoreductase, EC 1.1.1.100
   6-methyl-3-oxo-heptanoyl-ACP + H+ + NADPH <-> 6-methyl-3-hydroxy-heptanoyl-ACP + NADP+  (cytosol)
   Genes: 0000000.0.peg.1015 or 0000000.0.peg.1875 or 0000000.0.peg.1885 or 0000000.0.peg.46

7. 6-methyl-3-hydroxy-heptanoyl-ACP hydro-lyase, EC 4.2.1.59
   6-methyl-3-hydroxy-heptanoyl-ACP -> 6-methyl-trans-hept-2-enoyl-ACP + H2O  (cytosol)
   Genes: 0000000.0.peg.464

8. 6-methyl-trans-hept-2-enoyl-ACPNAD+ oxidoreductase (A-specific), EC 1.3.1.9
   6-methyl-trans-hept-2-enoyl-ACP + H+ + NADH -> 6-methyl-heptanoyl-ACP + NAD+  (cytosol)
   Genes: 0000000.0.peg.2671

9. 6-methyl-heptanoyl-ACPmalonyl-[acyl-carrier-protein] C-acyltransferase (decarboxylating), EC 2.3.1.41
   6-methyl-heptanoyl-ACP + H+ + Malonyl-[acyl-carrier protein] -> 8-methyl-3-oxo-nonanoyl-ACP + acyl carrier protein + CO2  (cytosol)
   Genes: (0000000.0.peg.1882 and 0000000.0.peg.1884 and 0000000.0.peg.3) or (0000000.0.peg.1919 and 0000000.0.peg.3)

10. 8-methyl-3-oxo-nonanoyl-ACPNADP+ oxidoreductase, EC 1.1.1.100
   8-methyl-3-oxo-nonanoyl-ACP + H+ + NADPH <-> 8-methyl-3-hydroxy-nonanoyl-ACP + NADP+  (cytosol)
   Genes: 0000000.0.peg.1015 or 0000000.0.peg.1875 or 0000000.0.peg.1885 or 0000000.0.peg.46

11. 8-methyl-3-hydroxy-nonanoyl-ACP hydro-lyase, EC 4.2.1.59
   8-methyl-3-hydroxy-nonanoyl-ACP -> 8-methyl-trans-non-2-enoyl-ACP + H2O  (cytosol)
   Genes: 0000000.0.peg.464

12. 8-methyl-trans-non-2-enoyl-ACPNAD+ oxidoreductase (A-specific), EC 1.3.1.9
   8-methyl-trans-non-2-enoyl-ACP + H+ + NADH -> 8-methyl-nonanoyl-ACP + NAD+  (cytosol)
   Genes: 0000000.0.peg.2671

13. 8-methyl-nonanoyl-ACPmalonyl-[acyl-carrier-protein] C-acyltransferase (decarboxylating), EC 2.3.1.41
   8-methyl-nonanoyl-ACP + H+ + Malonyl-[acyl-carrier protein] -> 10-methyl-3-oxo-undecanoyl-ACP + acyl carrier protein + CO2  (cytosol)
   Genes: (0000000.0.peg.1882 and 0000000.0.peg.1884 and 0000000.0.peg.3) or (0000000.0.peg.1919 and 0000000.0.peg.3)

14. 10-methyl-3-oxo-undecanoyl-ACPNADP+ oxidoreductase, EC 1.1.1.100
   10-methyl-3-oxo-undecanoyl-ACP + H+ + NADPH <-> 10-methyl-3-hydroxy-undecanoyl-ACP + NADP+  (cytosol)
   Genes: 0000000.0.peg.1015 or 0000000.0.peg.1875 or 0000000.0.peg.1885 or 0000000.0.peg.46

15. 10-methyl-3-hydroxy-undecanoyl-ACP hydro-lyase, EC 4.2.1.59
   10-methyl-3-hydroxy-undecanoyl-ACP -> 10-methyl-trans-undec-2-enoyl-ACP + H2O  (cytosol)
   Genes: 0000000.0.peg.464

16. 10-methyl-trans-undec-2-enoyl-ACPNAD+ oxidoreductase (A-specific), EC 1.3.1.9
   10-methyl-trans-undec-2-enoyl-ACP + H+ + NADH -> 10-methyl-undecanoyl-ACP + NAD+  (cytosol)
   Genes: 0000000.0.peg.2671

17. 10-methyl-undecanoyl-ACPmalonyl-[acyl-carrier-protein] C-acyltransferase (decarboxylating), EC 2.3.1.41
   10-methyl-undecanoyl-ACP + H+ + Malonyl-[acyl-carrier protein] -> 12-methyl-3-oxo-tridecanoyl-ACP + acyl carrier protein + CO2  (cytosol)
   Genes: (0000000.0.peg.1882 and 0000000.0.peg.1884 and 0000000.0.peg.3) or (0000000.0.peg.1919 and 0000000.0.peg.3)

18. 12-methyl-3-oxo-tridecanoyl-ACPNADP+ oxidoreductase, EC 1.1.1.100
   12-methyl-3-oxo-tridecanoyl-ACP + H+ + NADPH <-> 12-methyl-3-hydroxy-tridecanoyl-ACP + NADP+  (cytosol)
   Genes: 0000000.0.peg.1015 or 0000000.0.peg.1875 or 0000000.0.peg.1885 or 0000000.0.peg.46

19. 12-methyl-3-hydroxy-tridecanoyl-ACP hydro-lyase, EC 4.2.1.59
   12-methyl-3-hydroxy-tridecanoyl-ACP -> 12-methyl-trans-tridec-2-enoyl-ACP + H2O  (cytosol)
   Genes: 0000000.0.peg.464

20. 12-methyl-trans-tridec-2-enoyl-ACPNAD+ oxidoreductase (A-specific), EC 1.3.1.9
   12-methyl-trans-tridec-2-enoyl-ACP + H+ + NADH -> 12-methyl-tridecanoyl-ACP + NAD+  (cytosol)
   Genes: 0000000.0.peg.2671

21. 12-methyl-tridecanoyl-ACPmalonyl-[acyl-carrier-protein] C-acyltransferase (decarboxylating), EC 2.3.1.41
   12-methyl-tridecanoyl-ACP + H+ + Malonyl-[acyl-carrier protein] -> 14-methyl-3-oxo-pentadecanoyl-ACP + acyl carrier protein + CO2  (cytosol)
   Genes: (0000000.0.peg.1882 and 0000000.0.peg.1884 and 0000000.0.peg.3) or (0000000.0.peg.1919 and 0000000.0.peg.3)

22. 14-methyl-3-oxo-pentadecanoyl-ACPNADP+ oxidoreductase, EC 1.1.1.100
   14-methyl-3-oxo-pentadecanoyl-ACP + H+ + NADPH <-> 14-methyl-3-hydroxy-pentadecanoyl-ACP + NADP+  (cytosol)
   Genes: 0000000.0.peg.1015 or 0000000.0.peg.1875 or 0000000.0.peg.1885 or 0000000.0.peg.46

23. 14-methyl-3-hydroxy-pentadecanoyl-ACP hydro-lyase, EC 4.2.1.59
   14-methyl-3-hydroxy-pentadecanoyl-ACP -> 14-methyl-trans-pentadec-2-enoyl-ACP + H2O  (cytosol)
   Genes: 0000000.0.peg.464

24. 14-methyl-trans-pentadec-2-enoyl-ACPNAD+ oxidoreductase (A-specific), EC 1.3.1.9
   14-methyl-trans-pentadec-2-enoyl-ACP + H+ + NADH -> 14-methyl-pentadecanoyl-ACP + NAD+  (cytosol)
   Genes: 0000000.0.peg.2671

25. 3-methylbutanoyl-ACPmalonyl-[acyl-carrier-protein] C-acyltransferase (decarboxylating), EC 2.3.1.41
   3-methylbutanoyl-ACP,isovaleryl-ACP + H+ + Malonyl-[acyl-carrier protein] -> 5-methyl-3-oxo-hexanoyl-ACP + acyl carrier protein + CO2  (cytosol)
   Genes: (0000000.0.peg.1882 and 0000000.0.peg.1884 and 0000000.0.peg.3) or (0000000.0.peg.1919 and 0000000.0.peg.3)

26. 5-methyl-3-oxo-hexanoyl-ACPNADP+ oxidoreductase, EC 1.1.1.100
   5-methyl-3-oxo-hexanoyl-ACP + H+ + NADPH <-> 5-methyl-3-hydroxy-hexanoyl-ACP + NADP+  (cytosol)
   Genes: 0000000.0.peg.1015 or 0000000.0.peg.1875 or 0000000.0.peg.1885 or 0000000.0.peg.46

27. 5-methyl-3-hydroxy-hexanoyl-ACP hydro-lyase, EC 4.2.1.59
   5-methyl-3-hydroxy-hexanoyl-ACP -> 5-methyl-trans-hex-2-enoyl-ACP + H2O  (cytosol)
   Genes: 0000000.0.peg.464

28. 5-methyl-trans-hex-2-enoyl-ACPNAD+ oxidoreductase (A-specific), EC 1.3.1.9
   5-methyl-trans-hex-2-enoyl-ACP + H+ + NADH -> 5-methyl-hexanoyl-ACP + NAD+  (cytosol)
   Genes: 0000000.0.peg.2671

29. 5-methyl-hexanoyl-ACPmalonyl-[acyl-carrier-protein] C-acyltransferase (decarboxylating), EC 2.3.1.41
   5-methyl-hexanoyl-ACP + H+ + Malonyl-[acyl-carrier protein] -> 7-methyl-3-oxo-octanoyl-ACP + acyl carrier protein + CO2  (cytosol)
   Genes: (0000000.0.peg.1882 and 0000000.0.peg.1884 and 0000000.0.peg.3) or (0000000.0.peg.1919 and 0000000.0.peg.3)

30. 7-methyl-3-oxo-octanoyl-ACPNADP+ oxidoreductase, EC 1.1.1.100
   7-methyl-3-oxo-octanoyl-ACP + H+ + NADPH <-> 7-methyl-3-hydroxy-octanoyl-ACP + NADP+  (cytosol)
   Genes: 0000000.0.peg.1015 or 0000000.0.peg.1875 or 0000000.0.peg.1885 or 0000000.0.peg.46

31. 7-methyl-3-hydroxy-octanoyl-ACP hydro-lyase, EC 4.2.1.59
   7-methyl-3-hydroxy-octanoyl-ACP -> 7-methyl-trans-oct-2-enoyl-ACP + H2O  (cytosol)
   Genes: 0000000.0.peg.464

32. 7-methyl-trans-oct-2-enoyl-ACPNAD+ oxidoreductase (A-specific), EC 1.3.1.9
   7-methyl-trans-oct-2-enoyl-ACP + H+ + NADH -> 7-methyl-octanoyl-ACP + NAD+  (cytosol)
   Genes: 0000000.0.peg.2671

33. 7-methyl-octanoyl-ACPmalonyl-[acyl-carrier-protein] C-acyltransferase (decarboxylating), EC 2.3.1.41
   7-methyl-octanoyl-ACP + H+ + Malonyl-[acyl-carrier protein] -> 9-methyl-3-oxo-decanoyl-ACP + acyl carrier protein + CO2  (cytosol)
   Genes: (0000000.0.peg.1882 and 0000000.0.peg.1884 and 0000000.0.peg.3) or (0000000.0.peg.1919 and 0000000.0.peg.3)

34. 9-methyl-3-oxo-decanoyl-ACPNADP+ oxidoreductase, EC 1.1.1.100
   9-methyl-3-oxo-decanoyl-ACP + H+ + NADPH <-> 9-methyl-3-hydroxy-decanoyl-ACP + NADP+  (cytosol)
   Genes: 0000000.0.peg.1015 or 0000000.0.peg.1875 or 0000000.0.peg.1885 or 0000000.0.peg.46

35. 9-methyl-3-hydroxy-decanoyl-ACP hydro-lyase, EC 4.2.1.59
   9-methyl-3-hydroxy-decanoyl-ACP -> 9-methyl-trans-dec-2-enoyl-ACP + H2O  (cytosol)
   Genes: 0000000.0.peg.464

36. 9-methyl-trans-dec-2-enoyl-ACPNAD+ oxidoreductase (A-specific), EC 1.3.1.9
   9-methyl-trans-dec-2-enoyl-ACP + H+ + NADH -> 9-methyl-decanoyl-ACP + NAD+  (cytosol)
   Genes: 0000000.0.peg.2671

37. 9-methyl-decanoyl-ACPmalonyl-[acyl-carrier-protein] C-acyltransferase (decarboxylating), EC 2.3.1.41
   9-methyl-decanoyl-ACP + H+ + Malonyl-[acyl-carrier protein] -> 11-methyl-3-oxo-dodecanoyl-ACP + acyl carrier protein + CO2  (cytosol)
   Genes: (0000000.0.peg.1882 and 0000000.0.peg.1884 and 0000000.0.peg.3) or (0000000.0.peg.1919 and 0000000.0.peg.3)

38. 11-methyl-3-oxo-dodecanoyl-ACPNADP+ oxidoreductase, EC 1.1.1.100
   11-methyl-3-oxo-dodecanoyl-ACP + H+ + NADPH <-> 11-methyl-3-hydroxy-dodecanoyl-ACP + NADP+  (cytosol)
   Genes: 0000000.0.peg.1015 or 0000000.0.peg.1875 or 0000000.0.peg.1885 or 0000000.0.peg.46

39. 11-methyl-3-hydroxy-dodecanoyl-ACP hydro-lyase, EC 4.2.1.59
   11-methyl-3-hydroxy-dodecanoyl-ACP -> 11-methyl-trans-dodec-2-enoyl-ACP + H2O  (cytosol)
   Genes: 0000000.0.peg.464

40. 11-methyl-trans-dodec-2-enoyl-ACPNAD+ oxidoreductase (A-specific), EC 1.3.1.9
   11-methyl-trans-dodec-2-enoyl-ACP + H+ + NADH -> 11-methyl-dodecanoyl-ACP + NAD+  (cytosol)
   Genes: 0000000.0.peg.2671

41. 11-methyl-dodecanoyl-ACPmalonyl-[acyl-carrier-protein] C-acyltransferase (decarboxylating), EC 2.3.1.41
   11-methyl-dodecanoyl-ACP + H+ + Malonyl-[acyl-carrier protein] -> 13-methyl-3-oxo-tetra-decanoyl-ACP + acyl carrier protein + CO2  (cytosol)
   Genes: (0000000.0.peg.1882 and 0000000.0.peg.1884 and 0000000.0.peg.3) or (0000000.0.peg.1919 and 0000000.0.peg.3)

42. 13-methyl-3-oxo-tetra-decanoyl-ACPNADP+ oxidoreductase, EC 1.1.1.100
   13-methyl-3-oxo-tetra-decanoyl-ACP + H+ + NADPH <-> 13-methyl-3-hydroxy-tetra-decanoyl-ACP + NADP+  (cytosol)
   Genes: 0000000.0.peg.1015 or 0000000.0.peg.1875 or 0000000.0.peg.1885 or 0000000.0.peg.46

43. 13-methyl-3-hydroxy-tetra-decanoyl-ACP hydro-lyase, EC 4.2.1.59
   13-methyl-3-hydroxy-tetra-decanoyl-ACP -> 13-methyl-trans-tetra-dec-2-enoyl-ACP + H2O  (cytosol)
   Genes: 0000000.0.peg.464

44. 13-methyl-trans-tetra-dec-2-enoyl-ACPNAD+ oxidoreductase (A-specific), EC 1.3.1.9
   13-methyl-trans-tetra-dec-2-enoyl-ACP + H+ + NADH -> 13-methyl-tetra-decanoyl-ACP + NAD+  (cytosol)
   Genes: 0000000.0.peg.2671

45. 13-methyl-tetra-decanoyl-ACPmalonyl-[acyl-carrier-protein] C-acyltransferase (decarboxylating), EC 2.3.1.41
   13-methyl-tetra-decanoyl-ACP + H+ + Malonyl-[acyl-carrier protein] -> 15-methyl-3-oxo-hexa-decanoyl-ACP + acyl carrier protein + CO2  (cytosol)
   Genes: (0000000.0.peg.1882 and 0000000.0.peg.1884 and 0000000.0.peg.3) or (0000000.0.peg.1919 and 0000000.0.peg.3)

46. 15-methyl-3-oxo-hexa-decanoyl-ACPNADP+ oxidoreductase, EC 1.1.1.100
   15-methyl-3-oxo-hexa-decanoyl-ACP + H+ + NADPH <-> 15-methyl-3-hydroxy-hexa-decanoyl-ACP + NADP+  (cytosol)
   Genes: 0000000.0.peg.1015 or 0000000.0.peg.1875 or 0000000.0.peg.1885 or 0000000.0.peg.46

47. 15-methyl-3-hydroxy-hexa-decanoyl-ACP hydro-lyase, EC 4.2.1.59
   15-methyl-3-hydroxy-hexa-decanoyl-ACP -> 15-methyl-trans-hexa-dec-2-enoyl-ACP + H2O  (cytosol)
   Genes: 0000000.0.peg.464

48. 15-methyl-trans-hexa-dec-2-enoyl-ACPNAD+ oxidoreductase (A-specific), EC 1.3.1.9
   15-methyl-trans-hexa-dec-2-enoyl-ACP + H+ + NADH -> 15-methyl-hexa-decanoyl-ACP + NAD+  (cytosol)
   Genes: 0000000.0.peg.2671

49. 4-methyl-3-oxo-hexanoyl-ACPmalonyl-[acyl-carrier-protein] C-acyltransferase (decarboxylating), EC 2.3.1.41
   2-methylbutanoyl-ACP,2-methylbutyryl-ACP + H+ + Malonyl-[acyl-carrier protein] -> 4-methyl-3-oxo-hexanoyl-ACP + acyl carrier protein + CO2  (cytosol)
   Genes: (0000000.0.peg.1882 and 0000000.0.peg.1884 and 0000000.0.peg.3) or (0000000.0.peg.1919 and 0000000.0.peg.3)

50. 4-methyl-3-oxo-hexanoyl-ACPNADP+ oxidoreductase, EC 1.1.1.100
   4-methyl-3-oxo-hexanoyl-ACP + H+ + NADPH <-> 4-methyl-3-hydroxy-hexanoyl-ACP + NADP+  (cytosol)
   Genes: 0000000.0.peg.1015 or 0000000.0.peg.1875 or 0000000.0.peg.1885 or 0000000.0.peg.46

51. 4-methyl-3-hydroxy-hexanoyl-ACP hydro-lyase, EC 4.2.1.59
   4-methyl-3-hydroxy-hexanoyl-ACP -> 4-methyl-trans-hex-2-enoyl-ACP + H2O  (cytosol)
   Genes: 0000000.0.peg.464

52. 4-methyl-trans-hex-2-enoyl-ACPNAD+ oxidoreductase (A-specific), EC 1.3.1.9
   4-methyl-trans-hex-2-enoyl-ACP + H+ + NADH -> 4-methyl-hexanoyl-ACP + NAD+  (cytosol)
   Genes: 0000000.0.peg.2671

53. 4-methyl-hexanoyl-ACPmalonyl-[acyl-carrier-protein] C-acyltransferase (decarboxylating), EC 2.3.1.41
   4-methyl-hexanoyl-ACP + H+ + Malonyl-[acyl-carrier protein] -> 6-methyl-3-oxo-octanoyl-ACP + acyl carrier protein + CO2  (cytosol)
   Genes: (0000000.0.peg.1882 and 0000000.0.peg.1884 and 0000000.0.peg.3) or (0000000.0.peg.1919 and 0000000.0.peg.3)

54. 6-methyl-3-oxo-octanoyl-ACPNADP+ oxidoreductase, EC 1.1.1.100
   6-methyl-3-oxo-octanoyl-ACP + H+ + NADPH <-> 6-methyl-3-hydroxy-octanoyl-ACP + NADP+  (cytosol)
   Genes: 0000000.0.peg.1015 or 0000000.0.peg.1875 or 0000000.0.peg.1885 or 0000000.0.peg.46

55. 6-methyl-3-hydroxy-octanoyl-ACP hydro-lyase, EC 4.2.1.59
   6-methyl-3-hydroxy-octanoyl-ACP -> 6-methyl-trans-oct-2-enoyl-ACP + H2O  (cytosol)
   Genes: 0000000.0.peg.464

56. 6-methyl-trans-oct-2-enoyl-ACPNAD+ oxidoreductase (A-specific), EC 1.3.1.9
   6-methyl-trans-oct-2-enoyl-ACP + H+ + NADH -> 6-methyl-octanoyl-ACP + NAD+  (cytosol)
   Genes: 0000000.0.peg.2671

57. 6-methyl-octanoyl-ACPmalonyl-[acyl-carrier-protein] C-acyltransferase (decarboxylating), EC 2.3.1.41
   6-methyl-octanoyl-ACP + H+ + Malonyl-[acyl-carrier protein] -> 8-methyl-3-oxo-decanoyl-ACP + acyl carrier protein + CO2  (cytosol)
   Genes: (0000000.0.peg.1882 and 0000000.0.peg.1884 and 0000000.0.peg.3) or (0000000.0.peg.1919 and 0000000.0.peg.3)

58. 8-methyl-3-oxo-decanoyl-ACPNADP+ oxidoreductase, EC 1.1.1.100
   8-methyl-3-oxo-decanoyl-ACP + H+ + NADPH <-> 8-methyl-3-hydroxy-decanoyl-ACP + NADP+  (cytosol)
   Genes: 0000000.0.peg.1015 or 0000000.0.peg.1875 or 0000000.0.peg.1885 or 0000000.0.peg.46

59. 8-methyl-3-hydroxy-decanoyl-ACP hydro-lyase, EC 4.2.1.59
   8-methyl-3-hydroxy-decanoyl-ACP -> 8-methyl-trans-dec-2-enoyl-ACP + H2O  (cytosol)
   Genes: 0000000.0.peg.464

60. 8-methyl-trans-dec-2-enoyl-ACPNAD+ oxidoreductase (A-specific), EC 1.3.1.9
   8-methyl-trans-dec-2-enoyl-ACP + H+ + NADH -> 8-methyl-decanoyl-ACP + NAD+  (cytosol)
   Genes: 0000000.0.peg.2671

61. 8-methyl-decanoyl-ACPmalonyl-[acyl-carrier-protein] C-acyltransferase (decarboxylating), EC 2.3.1.41
   8-methyl-decanoyl-ACP + H+ + Malonyl-[acyl-carrier protein] -> 10-methyl-3-oxo-dodecanoyl-ACP + acyl carrier protein + CO2  (cytosol)
   Genes: (0000000.0.peg.1882 and 0000000.0.peg.1884 and 0000000.0.peg.3) or (0000000.0.peg.1919 and 0000000.0.peg.3)

62. 10-methyl-3-oxo-dodecanoyl-ACPNADP+ oxidoreductase, EC 1.1.1.100
   10-methyl-3-oxo-dodecanoyl-ACP + H+ + NADPH <-> 10-methyl-3-hydroxy-dodecanoyl-ACP + NADP+  (cytosol)
   Genes: 0000000.0.peg.1015 or 0000000.0.peg.1875 or 0000000.0.peg.1885 or 0000000.0.peg.46

63. 10-methyl-3-hydroxy-dodecanoyl-ACP hydro-lyase, EC 4.2.1.59
   10-methyl-3-hydroxy-dodecanoyl-ACP -> 10-methyl-trans-dodec-2-enoyl-ACP + H2O  (cytosol)
   Genes: 0000000.0.peg.464

64. 10-methyl-trans-dodec-2-enoyl-ACPNAD+ oxidoreductase (A-specific), EC 1.3.1.9
   10-methyl-trans-dodec-2-enoyl-ACP + H+ + NADH -> 10-methyl-dodecanoyl-ACP + NAD+  (cytosol)
   Genes: 0000000.0.peg.2671

65. 10-methyl-dodecanoyl-ACPmalonyl-[acyl-carrier-protein] C-acyltransferase (decarboxylating), EC 2.3.1.41
   10-methyl-dodecanoyl-ACP + H+ + Malonyl-[acyl-carrier protein] -> 12-methyl-3-oxo-tetra-decanoyl-ACP + acyl carrier protein + CO2  (cytosol)
   Genes: (0000000.0.peg.1882 and 0000000.0.peg.1884 and 0000000.0.peg.3) or (0000000.0.peg.1919 and 0000000.0.peg.3)

66. 12-methyl-3-oxo-tetra-decanoyl-ACPNADP+ oxidoreductase, EC 1.1.1.100
   12-methyl-3-oxo-tetra-decanoyl-ACP + H+ + NADPH <-> 12-methyl-3-hydroxy-tetra-decanoyl-ACP + NADP+  (cytosol)
   Genes: 0000000.0.peg.1015 or 0000000.0.peg.1875 or 0000000.0.peg.1885 or 0000000.0.peg.46

67. 12-methyl-3-hydroxy-tetra-decanoyl-ACP hydro-lyase, EC 4.2.1.59
   12-methyl-3-hydroxy-tetra-decanoyl-ACP -> 12-methyl-trans-tetra-dec-2-enoyl-ACP + H2O  (cytosol)
   Genes: 0000000.0.peg.464

68. 12-methyl-trans-tetra-dec-2-enoyl-ACPNAD+ oxidoreductase (A-specific), EC 1.3.1.9
   12-methyl-trans-tetra-dec-2-enoyl-ACP + H+ + NADH -> 12-methyl-tetra-decanoyl-ACP + NAD+  (cytosol)
   Genes: 0000000.0.peg.2671

69. 12-methyl-tetra-decanoyl-ACPmalonyl-[acyl-carrier-protein] C-acyltransferase (decarboxylating), EC 2.3.1.41
   12-methyl-tetra-decanoyl-ACP + H+ + Malonyl-[acyl-carrier protein] -> 14-methyl-3-oxo-hexa-decanoyl-ACP + acyl carrier protein + CO2  (cytosol)
   Genes: (0000000.0.peg.1882 and 0000000.0.peg.1884 and 0000000.0.peg.3) or (0000000.0.peg.1919 and 0000000.0.peg.3)

70. 14-methyl-3-oxo-hexa-decanoyl-ACPNADP+ oxidoreductase, EC 1.1.1.100
   14-methyl-3-oxo-hexa-decanoyl-ACP + H+ + NADPH <-> 14-methyl-3-hydroxy-hexa-decanoyl-ACP + NADP+  (cytosol)
   Genes: 0000000.0.peg.1015 or 0000000.0.peg.1875 or 0000000.0.peg.1885 or 0000000.0.peg.46

71. 14-methyl-3-hydroxy-hexa-decanoyl-ACP hydro-lyase, EC 4.2.1.59
   14-methyl-3-hydroxy-hexa-decanoyl-ACP -> 14-methyl-trans-hexa-dec-2-enoyl-ACP + H2O  (cytosol)
   Genes: 0000000.0.peg.464

72. 14-methyl-trans-hexa-dec-2-enoyl-ACPNAD+ oxidoreductase (A-specific), EC 1.3.1.9
   14-methyl-trans-hexa-dec-2-enoyl-ACP + H+ + NADH -> 14-methyl-hexa-decanoyl-ACP + NAD+  (cytosol)
   Genes: 0000000.0.peg.2671

73. fatty-acid--CoA ligase (ANTEISO15), EC 6.2.1.3
   ATP + CoA + Fatty acid (Anteiso-C15:0) <-> fa4coa,Anteiso-C15:0 CoA Anteisopentadecanoyl-CoA + AMP + Diphosphate  (cytosol)
   Genes: 0000000.0.peg.1778 or 0000000.0.peg.2221 or 0000000.0.peg.3402 or 0000000.0.peg.4042 or 0000000.0.peg.550 or 0000000.0.peg.903

74. fatty-acid--CoA ligase (ANTEISO17), EC 6.2.1.3
   ATP + CoA + Fatty acid (Anteiso-C17:0) <-> fa12coa,Anteiso-C17:0 CoA Anteisoheptadecanoyl-CoA + AMP + Diphosphate  (cytosol)
   Genes: 0000000.0.peg.1778 or 0000000.0.peg.2221 or 0000000.0.peg.3402 or 0000000.0.peg.4042 or 0000000.0.peg.550 or 0000000.0.peg.903

75. fatty-acid--CoA ligase (ISO14), EC 6.2.1.3
   ATP + CoA + Fatty acid (Iso-C14:0) <-> AMP + fa1coa,Iso-C14:0 CoA Isotetradecanoyl-CoA + Diphosphate  (cytosol)
   Genes: 0000000.0.peg.1778 or 0000000.0.peg.2221 or 0000000.0.peg.3402 or 0000000.0.peg.4042 or 0000000.0.peg.550 or 0000000.0.peg.903

76. fatty-acid--CoA ligase (ISO15), EC 6.2.1.3
   ATP + CoA + Fatty acid (Iso-C15:0) <-> AMP + fa3coa,Iso-C15:0 CoA Isopentadecanoyl-CoA + Diphosphate  (cytosol)
   Genes: 0000000.0.peg.1778 or 0000000.0.peg.2221 or 0000000.0.peg.3402 or 0000000.0.peg.4042 or 0000000.0.peg.550 or 0000000.0.peg.903

77. fatty-acid--CoA ligase (ISO16), EC 6.2.1.3
   ATP + CoA + Fatty acid (iso-C16:0) <-> AMP + fa6coa,Iso-C16:0 CoA Isohexadecanoyl-CoA + Diphosphate  (cytosol)
   Genes: 0000000.0.peg.1778 or 0000000.0.peg.2221 or 0000000.0.peg.3402 or 0000000.0.peg.4042 or 0000000.0.peg.550 or 0000000.0.peg.903

78. fatty-acid--CoA ligase (ISO17), EC 6.2.1.3
   ATP + CoA + Fatty acid (Iso-C17:0) <-> AMP + fa11coa, Iso-C17:0 CoA Isoheptadecanoyl-CoA + Diphosphate  (cytosol)
   Genes: 0000000.0.peg.1778 or 0000000.0.peg.2221 or 0000000.0.peg.3402 or 0000000.0.peg.4042 or 0000000.0.peg.550 or 0000000.0.peg.903

79. 3-hydroxy-palmetoyl-ACP synthesis, EC 2.3.1.41
   2 H+ + Malonyl-[acyl-carrier protein] + Myristoyl-ACP (n-C14:0ACP) + NADPH -> R-3-hydroxypalmitoyl-[acyl-carrier protein] + acyl carrier protein + CO2 + NADP+  (cytosol)

Genes: 0000000.0.peg.464, 0000000.0.peg.1015, 0000000.0.peg.1875, 0000000.0.peg.1885, 0000000.0.peg.46, 0000000.0.peg.1882, 0000000.0.peg.1884, 0000000.0.peg.3, 0000000.0.peg.1919, 0000000.0.peg.2671, 0000000.0.peg.1778, 0000000.0.peg.2221, 0000000.0.peg.3402, 0000000.0.peg.4042, 0000000.0.peg.550, 0000000.0.peg.903

Subsystem: Fatty acid synthesis